# Cardiolipin Biosynthesis CL(18:2(9Z,12Z)/16:0/18:2(9Z,12Z)/18:0) (SMP0029268, PW030145)

Organism: Homo sapiens
Category: Metabolic

## Summary
Cardiolipin (CL) is an important component of the inner mitochondrial membrane where it constitutes about 20% of the total lipid composition. It is essential for the optimal function of numerous enzymes that are involved in mitochondrial energy metabolism. (Wikipedia) Cardiolipin biosynthesis occurs mainly in the mitochondria, but there also exists an alternative synthesis route for CDP-diacylglycerol that takes place in the endoplasmic reticulum. This second route may supplement this pathway. All membrane-localized enzymes are coloured dark green in the image. First, dihydroxyacetone phosphate (or glycerone phosphate) from glycolysis is used by the cytosolic enzyme glycerol-3-phosphate dehydrogenase [NAD(+)] to synthesize sn-glycerol 3-phosphate. Second, the mitochondrial outer membrane enzyme glycerol-3-phosphate acyltransferase esterifies an acyl-group to the sn-1 position of sn-glycerol 3-phosphate to form 1-acyl-sn-glycerol 3-phosphate (lysophosphatidic acid or LPA). Third, the enzyme 1-acyl-sn-glycerol-3-phosphate acyltransferase converts LPA into phosphatidic acid (PA or 1,2-diacyl-sn-glycerol 3-phosphate) by esterifying an acyl-group to the sn-2 position of the glycerol backbone. PA is then transferred to the inner mitochondrial membrane to continue cardiolipin synthesis. Fourth, magnesium-dependent phosphatidate cytidylyltransferase catalyzes the conversion of PA into CDP-diacylglycerol. Fifth, CDP-diacylglycerol--glycerol-3-phosphate 3-phosphatidyltransferase synthesizes phosphatidylglycerophosphate (PGP). Sixth, phosphatidylglycerophosphatase and protein-tyrosine phosphatase dephosphorylates PGP to form phosphatidylglycerol (PG). Last, cardiolipin synthase catalyzes the synthesis of cardiolipin by transferring a phosphatidyl group from a second CDP-diacylglycerol to PG. It requires a divalent metal cation cofactor.

## Reactions
1. NADH + Dihydroxyacetone phosphate + Hydrogen Ion => NAD + Glycerol 3-phosphate; catalysed by Glycerol-3-phosphate dehydrogenase [NAD(+)], cytoplasmic (GPD1)
2. Linoleoyl-CoA + Glycerol 3-phosphate => Coenzyme A + LPA(18:2(9Z,12Z)/0:0); catalysed by Glycerol-3-phosphate acyltransferase 1, mitochondrial (GPAM)
3. Palmityl-CoA + LPA(18:2(9Z,12Z)/0:0) => Coenzyme A + PA(18:2(9Z,12Z)/16:0); catalysed by 1-acyl-sn-glycerol-3-phosphate acyltransferase epsilon (AGPAT5)
4. Cytidine triphosphate + PA(18:2(9Z,12Z)/16:0) => CDP-DG(18:2(9Z,12Z)/16:0) + Pyrophosphate; catalysed by Phosphatidate cytidylyltransferase 2 (CDS2); EC 2.7.7.41
5. CDP-DG(18:2(9Z,12Z)/16:0) + Glycerol 3-phosphate => Cytidine monophosphate + PGP(18:2(9Z,12Z)/16:0); catalysed by CDP-diacylglycerol--glycerol-3-phosphate 3-phosphatidyltransferase, mitochondrial (PGS1); EC 2.7.8.5
6. Water + PGP(18:2(9Z,12Z)/16:0) => PG(18:2(9Z,12Z)/16:0) + Phosphate; catalysed by Phosphatidylglycerophosphatase and protein-tyrosine phosphatase 1 (PTPMT1)
7. PG(18:2(9Z,12Z)/16:0) + CDP-DG(18:2(9Z,12Z)/18:0) => Cytidine monophosphate + CL(18:2(9Z,12Z)/16:0/18:2(9Z,12Z)/18:0); catalysed by Cardiolipin synthase (CRLS1)

## Linked pathways
Glycolysis via Dihydroxyacetone phosphate

## Proteins
Phosphatidate cytidylyltransferase 2 (CDS2, O95674); Cardiolipin synthase (CRLS1, Q9UJA2); CDP-diacylglycerol--glycerol-3-phosphate 3-phosphatidyltransferase, mitochondrial (PGS1, Q32NB8); Glycerol-3-phosphate acyltransferase 1, mitochondrial (GPAM, Q9HCL2); Glycerol-3-phosphate dehydrogenase [NAD(+)], cytoplasmic (GPD1, P21695); Phosphatidylglycerophosphatase and protein-tyrosine phosphatase 1 (PTPMT1, Q8WUK0); 1-acyl-sn-glycerol-3-phosphate acyltransferase epsilon (AGPAT5, Q9NUQ2)

## Metabolites
CDP-DG(18:2(9Z,12Z)/16:0); CDP-DG(18:2(9Z,12Z)/18:0); CL(18:2(9Z,12Z)/16:0/18:2(9Z,12Z)/18:0); Coenzyme A; Cytidine monophosphate; Cytidine triphosphate; Dihydroxyacetone phosphate; Glycerol 3-phosphate; Hydrogen Ion; LPA(18:2(9Z,12Z)/0:0); Linoleoyl-CoA; NAD; NADH; PA(18:2(9Z,12Z)/16:0); PG(18:2(9Z,12Z)/16:0); PGP(18:2(9Z,12Z)/16:0); Palmityl-CoA; Phosphate; Pyrophosphate; Water

## References
PMID 16678169, PMID 21173190, PMID 22409430, PMID 18238778, PMID 16460752, PMID 24549054, PMID 7772607, PMID 14702039, PMID 17974005